Lactobacillus plantarum strain RI-405 (Tjmoutinho/Lactobacillus): Fructose and mannose metabolism
Organism: Lactiplantibacillus plantarum
7 reactions and 8 genes.
The model file names no subsystems; reactions are grouped by the subsystem or pathway that their identifiers have in BiGG, VMH, KEGG or MetaCyc, so a group may be only a fragment of its pathway.

reaction | equation | compartment | EC | gene rule | PMID
D-sorbitol-6-phosphate:NAD 2-oxidoreductase | NAD + Sorbitol 6-phosphate <=> NADH + H+ + D-fructose-6-phosphate | cytosol | 1.1.1.140 | 1590_._363_._peg_._33 or 1590_._363_._peg_._33 | -
ATP:6-deoxy-L-galactose 1-phosphotransferase | ATP + L-Fucose <=> ADP + H+ + L-Fucose 1-phosphate | cytosol | 2.7.1.52 | 1590_._363_._peg_._1863 | -
ATP:D-fructose 1-phosphotransferase | ATP + D-Fructose <=> ADP + H+ + D-fructose-1-phosphate | cytosol | 2.7.1.3 | 1590_._363_._peg_._1334 | -
ATP:D-fructose-1-phosphate 6-phosphotransferase | ATP + D-fructose-1-phosphate <=> ADP + H+ + D-fructose-1,6-bisphosphate | cytosol | 2.7.1.56 | 1590_._363_._peg_._1863 or 1590_._363_._peg_._908 | -
D-Fructose 1-phosphate D-glyceraldehyde-3-phosphate-lyase | D-fructose-1-phosphate <=> Glycerone-phosphate + D-Glyceraldehyde | cytosol | 4.1.2.13 | 1590_._363_._peg_._2137 | -
L-Rhamnulose-1-phosphate lactaldehyde-lyase | L-Rhamnulose 1-phosphate <=> Glycerone-phosphate + L-Lactaldehyde | cytosol | 4.1.2.19 | 1590_._363_._peg_._1092 or 1590_._363_._peg_._2449 | -
ATP:D-glyceraldehyde 3-phosphotransferase | ATP + D-Glyceraldehyde <=> ADP + H+ + Glyceraldehyde3-phosphate | cytosol | 2.7.1.28 | 1590_._363_._peg_._3300 | -